4 hydroxyphenylacetate catabolism in an organism or community that the file does not name
Subsystem of G2R10 (sirno/niche_expansion_data), a genome-scale metabolic model of an organism or community that the file does not name. It holds 4 reactions and 2 genes.
The model file names no subsystems; reactions are grouped by the subsystem or pathway that their identifiers have in BiGG, VMH, KEGG or MetaCyc, so a group may be only a fragment of its pathway.

1. 4 hydroxyphenylacetate 3 monooxygenase FADH2 (4HOXPACMOF), EC 1.14.14.9
   FADH2 + O2 + 4-Hydroxyphenylacetate => FAD + H2O + 3-4-Dihydroxyphenylacetate  (cytosol)
   Genes: SEED_fig_6666666_304743_peg_2747

2. 3 4 dihydroxyphenylacetate 2 3 dioxygenase (DHPDO), EC 1.13.11.15
   O2 + 3-4-Dihydroxyphenylacetate => H+ + 2-Hydroxy-5-carboxymethylmuconate-Semialdehyde  (cytosol)

3. 4 hydroxyphenylacetate 3 monooxygenase nadh (HPA3MO), EC 1.14.14.9
   H+ + NADH + O2 + 4-Hydroxyphenylacetate => H2O + NAD+ + 3-4-Dihydroxyphenylacetate  (cytosol)
   Genes: SEED_fig_6666666_304743_peg_2747

4. 5 carboxy 2 oxohept 3 enedioate decarboxylation (OPTCCL)
   H+ + 5-Carboxy-2-oxohept-3-enedioate => CO2 + 2-Hydroxyhepta-2-4-dienedioate  (cytosol)
   Genes: SEED_fig_6666666_304743_peg_2441